Carbon metabolism - Candidatus Bipolaricaulis sibiricus
KEGG pathway bih01200
Organism: Candidatus Bipolaricaulis sibiricus (Prokaryotes > Bacteria > Bacteria incertae sedis > Bipolaricaulis)
Derived from the reference map by orthology, which does not show that the pathway is active here.
Class: Pathway map

Carbon metabolism is the most basic aspect of life. This map presents an overall view of central carbon metabolism, where the number of carbons is shown for each compound denoted by a circle, excluding a cofactor (CoA, CoM, THF, or THMPT) that is replaced by an asterisk. The map contains carbon utilization pathways of glycolysis (map00010), pentose phosphate pathway (map00030), and citrate cycle (map00020), and six known carbon fixation pathways (map00710 and map00720) as well as some pathways of methane metabolism (map00680). The six carbon fixation pathways are: (1) reductive pentose phosphate cycle (Calvin cycle) in plants and cyanobacteria that perform oxygenic photosynthesis, (2) reductive citrate cycle in photosynthetic green sulfur bacteria and some chemolithoautotrophs, (3) 3-hydroxypropionate bi-cycle in photosynthetic green nonsulfur bacteria, two variants of 4-hydroxybutyrate pathways in Crenarchaeota called (4) hydroxypropionate-hydroxybutyrate cycle and (5) dicarboxylate-hydroxybutyrate cycle, and (6) reductive acetyl-CoA pathway in methanogenic bacteria.

Pentose phosphate pathway, non-oxidative phase, fructose-6P => ribose-5P (module M00007, complete in this genome)
1) D-Fructose 6-phosphate + D-Glyceraldehyde 3-phosphate <=> D-Erythrose 4-phosphate + D-Xylulose 5-phosphate (R01067, EC 2.2.1.1). Catalysed by transketolase: BIP78_1030.
2) D-Erythrose 4-phosphate + D-Fructose 6-phosphate <=> Sedoheptulose 7-phosphate + D-Glyceraldehyde 3-phosphate. Sedoheptulose 7-phosphate + D-Glyceraldehyde 3-phosphate <=> D-Erythrose 4-phosphate + D-Fructose 6-phosphate (R08575, EC 2.2.1.2). Catalysed by transaldolase: BIP78_0288.
3) Sedoheptulose 7-phosphate + D-Glyceraldehyde 3-phosphate <=> D-Ribose 5-phosphate + D-Xylulose 5-phosphate (R01641, EC 2.2.1.1). Catalysed by transketolase: BIP78_1030.
4) D-Xylulose 5-phosphate <=> D-Ribulose 5-phosphate. D-Ribulose 5-phosphate <=> D-Xylulose 5-phosphate (R01529, EC 5.1.3.1). Catalysed by ribulose-phosphate 3-epimerase: BIP78_1586.
5) D-Ribulose 5-phosphate <=> D-Ribose 5-phosphate. D-Ribose 5-phosphate <=> D-Ribulose 5-phosphate (R01056, EC 5.3.1.6). Catalysed by ribose 5-phosphate isomerase A: BIP78_1540.

Cysteine biosynthesis, serine => cysteine (module M00021, complete in this genome)
1) L-Serine => O-Acetyl-L-serine. L-Serine + Acetyl-CoA <=> O-Acetyl-L-serine + CoA (R00586, EC 2.3.1.30). Catalysed by serine O-acetyltransferase: BIP78_1384.
2) O-Acetyl-L-serine + Hydrogen sulfide => L-Cysteine. O-Acetyl-L-serine + Hydrogen sulfide <=> L-Cysteine + Acetate (R00897, EC 2.5.1.47). Catalysed by cysteine synthase: BIP78_0903, BIP78_1385.

Reductive pentose phosphate cycle (Calvin cycle) (module M00165, partly present)
1) CO2 + D-Ribulose 1,5-bisphosphate => 3-Phospho-D-glycerate. Reaction R00024. No gene is listed for this step.
2) 3-Phospho-D-glycerate <=> 3-Phospho-D-glyceroyl phosphate. Reaction R01512. No gene is listed for this step.
3) 3-Phospho-D-glyceroyl phosphate <=> D-Glyceraldehyde 3-phosphate. D-Glyceraldehyde 3-phosphate + Orthophosphate + NAD+ <=> 3-Phospho-D-glyceroyl phosphate + NADH + H+ (R01061, EC 1.2.1.12). Catalysed by glyceraldehyde 3-phosphate dehydrogenase (phosphorylating): BIP78_0935.
4) D-Glyceraldehyde 3-phosphate <=> Glycerone phosphate (R01015, EC 5.3.1.1). Catalysed by triosephosphate isomerase (TIM): BIP78_1204.
5) D-Glyceraldehyde 3-phosphate + Glycerone phosphate <=> D-Fructose 1,6-bisphosphate. D-Fructose 1,6-bisphosphate <=> Glycerone phosphate + D-Glyceraldehyde 3-phosphate (R01068, EC 4.1.2.13). Catalysed by fructose 1,6-bisphosphate aldolase/phosphatase: BIP78_0091; fructose-bisphosphate aldolase, class II: BIP78_0946.
6) D-Fructose 1,6-bisphosphate => D-Fructose 6-phosphate. D-Fructose 1,6-bisphosphate + H2O <=> D-Fructose 6-phosphate + Orthophosphate (R00762, EC 3.1.3.11). Catalysed by fructose 1,6-bisphosphate aldolase/phosphatase: BIP78_0091; fructose-1,6-bisphosphatase II: BIP78_0323.
7) D-Fructose 6-phosphate + D-Glyceraldehyde 3-phosphate <=> D-Erythrose 4-phosphate + D-Xylulose 5-phosphate. Reaction R01067 (BIP78_1030), as in step 1 of module M00007.
8) D-Erythrose 4-phosphate + Glycerone phosphate => Sedoheptulose 1,7-bisphosphate. Sedoheptulose 1,7-bisphosphate <=> Glycerone phosphate + D-Erythrose 4-phosphate (R01829, EC 4.1.2.13). Catalysed by fructose-bisphosphate aldolase, class II: BIP78_0946.
9) From the product of step 7: D-Erythrose 4-phosphate + D-Fructose 6-phosphate <=> Sedoheptulose 7-phosphate + D-Glyceraldehyde 3-phosphate. Reaction R08575 (BIP78_0288), as in step 2 of module M00007.
10) From the product of step 8: Sedoheptulose 1,7-bisphosphate => Sedoheptulose 7-phosphate. Reaction R01845. No gene is listed for this step.
11) Sedoheptulose 7-phosphate + D-Glyceraldehyde 3-phosphate <=> D-Ribose 5-phosphate + D-Xylulose 5-phosphate. Reaction R01641 (BIP78_1030), as in step 3 of module M00007.
12) D-Ribose 5-phosphate <=> D-Ribulose 5-phosphate. Reaction R01056 (BIP78_1540), as in step 5 of module M00007.
13) From the product of step 11: D-Xylulose 5-phosphate <=> D-Ribulose 5-phosphate. Reaction R01529 (BIP78_1586), as in step 4 of module M00007.
14) D-Ribulose 5-phosphate => D-Ribulose 1,5-bisphosphate. Reaction R01523. No gene is listed for this step.

Glycolysis (Embden-Meyerhof pathway), glucose => pyruvate (module M00001, partly present)
1) alpha-D-Glucose => alpha-D-Glucose 6-phosphate. ATP + alpha-D-Glucose <=> ADP + alpha-D-Glucose 6-phosphate (R01786, EC 2.7.1.2). Catalysed by glucokinase: BIP78_0644.
2) alpha-D-Glucose 6-phosphate <=> D-Fructose 6-phosphate (R13199, EC 5.3.1.9). Catalysed by glucose/mannose-6-phosphate isomerase: BIP78_1524.
3) D-Fructose 6-phosphate => D-Fructose 1,6-bisphosphate. ATP + D-Fructose 6-phosphate <=> ADP + D-Fructose 1,6-bisphosphate (R00756, EC 2.7.1.11). Catalysed by 6-phosphofructokinase 1: BIP78_0547; ATP-dependent phosphofructokinase / diphosphate-dependent phosphofructokinase: BIP78_0947.
4) D-Fructose 1,6-bisphosphate <=> Glycerone phosphate + D-Glyceraldehyde 3-phosphate. Reaction R01068 (BIP78_0091, BIP78_0946), as in step 5 of module M00165.
5) Glycerone phosphate <=> D-Glyceraldehyde 3-phosphate. Reaction R01015 (BIP78_1204), as in step 4 of module M00165.
6) D-Glyceraldehyde 3-phosphate <=> 3-Phospho-D-glyceroyl phosphate. Reaction R01061 (BIP78_0935), as in step 3 of module M00165.
7) 3-Phospho-D-glyceroyl phosphate <=> 3-Phospho-D-glycerate. Reaction R01512. No gene is listed for this step.
8) 3-Phospho-D-glycerate <=> 2-Phospho-D-glycerate. 2-Phospho-D-glycerate <=> 3-Phospho-D-glycerate (R01518, EC 5.4.2.12). Catalysed by 2,3-bisphosphoglycerate-independent phosphoglycerate mutase: BIP78_1110.
9) 2-Phospho-D-glycerate <=> Phosphoenolpyruvate. 2-Phospho-D-glycerate <=> Phosphoenolpyruvate + H2O (R00658, EC 4.2.1.11). Catalysed by enolase 1/2/3: BIP78_0761.
10) Phosphoenolpyruvate => Pyruvate. ATP + Pyruvate <=> ADP + Phosphoenolpyruvate (R00200, EC 2.7.1.40). Catalysed by pyruvate kinase: BIP78_0079.

Reductive citrate cycle (Arnon-Buchanan cycle) (module M00173, partly present)
1) Acetyl-CoA <=> Pyruvate. 2 Reduced ferredoxin + Acetyl-CoA + CO2 + 2 H+ <=> 2 Oxidized ferredoxin + Pyruvate + CoA (R01196, EC 1.2.7.1, 1.2.7.11). Catalysed by pyruvate ferredoxin oxidoreductase alpha subunit: BIP78_1391; pyruvate ferredoxin oxidoreductase beta subunit: BIP78_1390; pyruvate ferredoxin oxidoreductase delta subunit: BIP78_1392; 2-oxoglutarate/2-oxoacid ferredoxin oxidoreductase subunit alpha: BIP78_0143, BIP78_0190, BIP78_1132, BIP78_1369; 2-oxoglutarate/2-oxoacid ferredoxin oxidoreductase subunit beta: BIP78_0141, BIP78_0191, BIP78_1131, BIP78_1370.
2) Pyruvate => Phosphoenolpyruvate. ATP + Pyruvate + Orthophosphate <=> AMP + Phosphoenolpyruvate + Diphosphate (R00206, EC 2.7.9.1). Catalysed by pyruvate, orthophosphate dikinase: BIP78_0956.
3) Phosphoenolpyruvate => Oxaloacetate. Reaction R00345. No gene is listed for this step.
  Alternative to steps 2-3: Pyruvate => Oxaloacetate. ATP + Pyruvate + HCO3- <=> ADP + Orthophosphate + Oxaloacetate (R00344, EC 6.4.1.1). Catalysed by pyruvate carboxylase subunit B: BIP78_0522.
4) Oxaloacetate <=> (S)-Malate. Reaction R00342. No gene is listed for this step.
5) (S)-Malate <=> Fumarate. (S)-Malate <=> Fumarate + H2O (R01082, EC 4.2.1.2). Catalysed by fumarate hydratase subunit alpha: BIP78_0140; fumarate hydratase subunit beta: BIP78_0139.
6) Fumarate <=> Succinate. Reaction R02164 or R00402. No gene is listed for this step.
7) Succinate <=> Succinyl-CoA. ATP + Succinate + CoA <=> ADP + Orthophosphate + Succinyl-CoA (R00405, EC 6.2.1.5). Catalysed by succinyl-CoA synthetase alpha subunit: BIP78_0361; succinyl-CoA synthetase beta subunit: BIP78_0817.
8) Succinyl-CoA <=> 2-Oxoglutarate. 2 Reduced ferredoxin + Succinyl-CoA + CO2 + 2 H+ <=> 2 Oxidized ferredoxin + 2-Oxoglutarate + CoA (R01197, EC 1.2.7.11, 1.2.7.3). Catalysed by 2-oxoglutarate/2-oxoacid ferredoxin oxidoreductase subunit alpha: BIP78_0143, BIP78_0190, BIP78_1132, BIP78_1369; 2-oxoglutarate/2-oxoacid ferredoxin oxidoreductase subunit beta: BIP78_0141, BIP78_0191, BIP78_1131, BIP78_1370; 2-oxoglutarate ferredoxin oxidoreductase subunit delta: BIP78_0144, BIP78_1368; 2-oxoglutarate ferredoxin oxidoreductase subunit gamma: BIP78_0156, BIP78_1130, BIP78_1372.
9) 2-Oxoglutarate <=> Isocitrate. Isocitrate + NADP+ <=> 2-Oxoglutarate + CO2 + NADPH + H+ (R00267, EC 1.1.1.42). Catalysed by isocitrate dehydrogenase: BIP78_1176.
10) Isocitrate => cis-Aconitate. Isocitrate <=> cis-Aconitate + H2O (R01900, EC 4.2.1.3). Catalysed by aconitate hydratase A / 2-methylisocitrate dehydratase: BIP78_1174.
11) cis-Aconitate => Citrate. Citrate <=> cis-Aconitate + H2O (R01325, EC 4.2.1.3). Catalysed by aconitate hydratase A / 2-methylisocitrate dehydratase: BIP78_1174.
12) Citrate => (3S)-Citryl-CoA. Reaction R01322. No gene is listed for this step.
13) (3S)-Citryl-CoA => Oxaloacetate + Acetyl-CoA. Reaction R00354. No gene is listed for this step.
  Alternative to steps 12-13: Citrate <=> Acetyl-CoA. ATP + Citrate + CoA <=> ADP + Orthophosphate + Acetyl-CoA + Oxaloacetate (R00352, EC 2.3.3.8). Catalysed by ATP-citrate lyase alpha-subunit: BIP78_1178; ATP-citrate lyase beta-subunit: BIP78_1177.

Glycine cleavage system (module M00621, partly present)
1) Glycine + Lipoylprotein <=> [Protein]-S8-aminomethyldihydrolipoyllysine + CO2 (R03425, EC 1.4.4.2). Catalysed by glycine cleavage system P protein (glycine dehydrogenase) subunit 1: BIP78_0515; glycine cleavage system P protein (glycine dehydrogenase) subunit 2: BIP78_0514.
2) [Protein]-S8-aminomethyldihydrolipoyllysine + Tetrahydrofolate => Dihydrolipoylprotein + 5,10-Methylenetetrahydrofolate + Ammonia. Reaction R04125. No gene is listed for this step.
3) Dihydrolipoylprotein => Lipoylprotein. Dihydrolipoylprotein + NAD+ <=> Lipoylprotein + NADH + H+ (R03815, EC 1.8.1.4). Catalysed by dihydrolipoyl dehydrogenase: BIP78_1474.
4) From the substrate of step 2: Glycine + Tetrahydrofolate => Ammonia + 5,10-Methylenetetrahydrofolate. Glycine + Tetrahydrofolate + NAD+ <=> 5,10-Methylenetetrahydrofolate + Ammonia + CO2 + NADH + H+ (R01221, EC 1.4.1.27). Catalysed by glycine cleavage system P protein (glycine dehydrogenase) subunit 1: BIP78_0515; glycine cleavage system P protein (glycine dehydrogenase) subunit 2: BIP78_0514; dihydrolipoyl dehydrogenase: BIP78_1474; glycine cleavage system H protein: BIP78_0516.

Semi-phosphorylative Entner-Doudoroff pathway, gluconate => glycerate-3P (module M00308, partly present)
1) D-Gluconic acid => 2-Dehydro-3-deoxy-D-gluconate. Reaction R01538. No gene is listed for this step.
2) 2-Dehydro-3-deoxy-D-gluconate => 2-Dehydro-3-deoxy-6-phospho-D-gluconate. ATP + 2-Dehydro-3-deoxy-D-gluconate <=> ADP + 2-Dehydro-3-deoxy-6-phospho-D-gluconate (R01541, EC 2.7.1.45). Catalysed by 2-dehydro-3-deoxygluconokinase: BIP78_1226.
3) 2-Dehydro-3-deoxy-6-phospho-D-gluconate <=> D-Glyceraldehyde 3-phosphate + Pyruvate (R05605, EC 4.1.2.14). Catalysed by 2-dehydro-3-deoxyphosphogluconate aldolase / (4S)-4-hydroxy-2-oxoglutarate aldolase: BIP78_1227.
4) D-Glyceraldehyde 3-phosphate <=> 3-Phospho-D-glyceroyl phosphate. Reaction R01061 (BIP78_0935), as in step 3 of module M00165.
5) 3-Phospho-D-glyceroyl phosphate <=> 3-Phospho-D-glycerate. Reaction R01512. No gene is listed for this step.

Serine biosynthesis, glycerate-3P => serine (module M00020, partly present)
1) 3-Phospho-D-glycerate => 3-Phosphonooxypyruvate. 3-Phospho-D-glycerate + NAD+ <=> 3-Phosphonooxypyruvate + NADH + H+ (R01513, EC 1.1.1.95). Catalysed by D-3-phosphoglycerate dehydrogenase / 2-oxoglutarate reductase: BIP78_1168.
2) 3-Phosphonooxypyruvate => O-Phospho-L-serine. Reaction R04173. No gene is listed for this step.
3) O-Phospho-L-serine => L-Serine. O-Phospho-L-serine + H2O <=> L-Serine + Orthophosphate (R00582, EC 3.1.3.3). Catalysed by phosphoserine phosphatase: BIP78_0276.

Further reactions
  Acetoacetyl-CoA <=> Acetyl-CoA. 2 Acetyl-CoA <=> CoA + Acetoacetyl-CoA (R00238, EC 2.3.1.9). Catalysed by acetyl-CoA C-acetyltransferase: BIP78_0843.
  Glycine => L-Serine. 5,10-Methylenetetrahydrofolate + Glycine + H2O <=> Tetrahydrofolate + L-Serine (R00945, EC 2.1.2.1). Catalysed by glycine hydroxymethyltransferase: BIP78_1041.
  (S)-Malate <=> Pyruvate. (S)-Malate + NAD+ <=> Pyruvate + CO2 + NADH + H+ (R00214, EC 1.1.1.38). Catalysed by malate dehydrogenase (oxaloacetate-decarboxylating): BIP78_0138.
  Coenzyme M 7-mercaptoheptanoylthreonine-phosphate heterodisulfide => Coenzyme B + Coenzyme M. Coenzyme B + Coenzyme M + 2 Oxidized ferredoxin <=> Coenzyme M 7-mercaptoheptanoylthreonine-phosphate heterodisulfide + 2 Reduced ferredoxin + 2 H+ (R11931, EC 1.8.7.3). Catalysed by heterodisulfide reductase subunit A2: BIP78_0155; heterodisulfide reductase subunit B2: BIP78_0147; heterodisulfide reductase subunit C2: BIP78_0149.
  Coenzyme M 7-mercaptoheptanoylthreonine-phosphate heterodisulfide => Coenzyme B + Coenzyme M. Coenzyme B + Coenzyme M + 2 Coenzyme F420 + 2 Reduced ferredoxin + 2 H+ <=> Coenzyme M 7-mercaptoheptanoylthreonine-phosphate heterodisulfide + 2 Reduced coenzyme F420 + 2 Oxidized ferredoxin (R11928, EC 1.8.98.4). Catalysed by heterodisulfide reductase subunit A2: BIP78_0155; heterodisulfide reductase subunit B2: BIP78_0147; heterodisulfide reductase subunit C2: BIP78_0149.
  Coenzyme M 7-mercaptoheptanoylthreonine-phosphate heterodisulfide => Coenzyme B + Coenzyme M. Coenzyme B + Coenzyme M + 2 Reduced ferredoxin + 2 H+ <=> Coenzyme M 7-mercaptoheptanoylthreonine-phosphate heterodisulfide + 2 Oxidized ferredoxin + 2 Hydrogen (R11943, EC 1.8.98.5). Catalysed by heterodisulfide reductase subunit A2: BIP78_0155; heterodisulfide reductase subunit B2: BIP78_0147; heterodisulfide reductase subunit C2: BIP78_0149; F420-non-reducing hydrogenase large subunit: BIP78_0151; F420-non-reducing hydrogenase iron-sulfur subunit: BIP78_0154; F420-non-reducing hydrogenase small subunit: BIP78_0152.
  Coenzyme M 7-mercaptoheptanoylthreonine-phosphate heterodisulfide => Coenzyme B + Coenzyme M. Coenzyme B + Coenzyme M + 2 Reduced ferredoxin + 2 CO2 + 2 H+ <=> Coenzyme M 7-mercaptoheptanoylthreonine-phosphate heterodisulfide + 2 Oxidized ferredoxin + 2 Formate (R11944, EC 1.8.98.6). Catalysed by heterodisulfide reductase subunit A2: BIP78_0155; heterodisulfide reductase subunit B2: BIP78_0147; heterodisulfide reductase subunit C2: BIP78_0149; F420-non-reducing hydrogenase iron-sulfur subunit: BIP78_0154.
  Acetate => Acetyl-CoA. ATP + Acetate + CoA <=> AMP + Diphosphate + Acetyl-CoA (R00235, EC 6.2.1.1). Catalysed by acetyl-CoA synthetase: BIP78_0223, BIP78_1545.
  Formate + Tetrahydrofolate => 10-Formyltetrahydrofolate. Tetrahydrofolate + Formate + ATP <=> ADP + Orthophosphate + 10-Formyltetrahydrofolate (R00943, EC 6.3.4.3). Catalysed by formate--tetrahydrofolate ligase: BIP78_1542.
  10-Formyltetrahydrofolate => 5,10-Methenyltetrahydrofolate. 5,10-Methenyltetrahydrofolate + H2O <=> 10-Formyltetrahydrofolate + H+ (R01655, EC 3.5.4.9). Catalysed by methylenetetrahydrofolate dehydrogenase (NADP+) / methenyltetrahydrofolate cyclohydrolase: BIP78_1543.
  5,10-Methenyltetrahydrofolate => 5,10-Methylenetetrahydrofolate. 5,10-Methylenetetrahydrofolate + NADP+ <=> 5,10-Methenyltetrahydrofolate + NADPH (R01220, EC 1.5.1.5). Catalysed by methylenetetrahydrofolate dehydrogenase (NADP+) / methenyltetrahydrofolate cyclohydrolase: BIP78_1543.
  Oxaloacetate => Phosphoenolpyruvate. ATP + Oxaloacetate <=> ADP + Phosphoenolpyruvate + CO2 (R00341, EC 4.1.1.49). Catalysed by phosphoenolpyruvate carboxykinase (ATP): BIP78_1463.
  Citrate <=> Isocitrate (R01324, EC 4.2.1.3). Catalysed by aconitate hydratase A / 2-methylisocitrate dehydratase: BIP78_1174.
  D-Ribose 5-phosphate <=> 5-Phospho-alpha-D-ribose 1-diphosphate. ATP + D-Ribose 5-phosphate <=> AMP + 5-Phospho-alpha-D-ribose 1-diphosphate (R01049, EC 2.7.6.1). Catalysed by ribose-phosphate pyrophosphokinase: BIP78_1630.
  2-Oxoglutarate <=> L-Glutamate. L-Glutamate + NADP+ + H2O <=> 2-Oxoglutarate + Ammonia + NADPH + H+ (R00248, EC 1.4.1.3). Catalysed by glutamate dehydrogenase (NAD(P)+): BIP78_0418, BIP78_0421.
  (Z)-But-2-ene-1,2,3-tricarboxylate <=> (2S,3R)-3-Hydroxybutane-1,2,3-tricarboxylate. (2S,3R)-3-Hydroxybutane-1,2,3-tricarboxylate <=> (Z)-But-2-ene-1,2,3-tricarboxylate + H2O (R04425, EC 4.2.1.99). Catalysed by aconitate hydratase A / 2-methylisocitrate dehydratase: BIP78_1174.
  D-Glyceraldehyde => D-Glycerate. D-Glyceraldehyde + H2O + Oxidized ferredoxin <=> D-Glycerate + H+ + Reduced ferredoxin (R08571, EC 1.2.7.5). Catalysed by aldehyde:ferredoxin oxidoreductase: BIP78_0093, BIP78_0186, BIP78_0270.
  Pyruvate => Acetyl-CoA. Pyruvate + CoA + NAD+ <=> Acetyl-CoA + CO2 + NADH + H+ (R00209, EC 1.2.1.104). Catalysed by dihydrolipoyl dehydrogenase: BIP78_1474.
  2-Oxoglutarate => Succinyl-CoA. 2-Oxoglutarate + CoA + NAD+ <=> Succinyl-CoA + CO2 + NADH + H+ (R08549, EC 1.2.1.105). Catalysed by dihydrolipoyl dehydrogenase: BIP78_1474.
  alpha-D-Glucose 6-phosphate <=> beta-D-Fructose 6-phosphate (R02740, EC 5.3.1.9). Catalysed by glucose/mannose-6-phosphate isomerase: BIP78_1524.
  L-Serine => Ammonia + Pyruvate. L-Serine <=> Pyruvate + Ammonia (R00220, EC 4.3.1.17). Catalysed by L-serine dehydratase: BIP78_1412.
  Ammonia => Carbamoyl phosphate. ATP + Ammonia + HCO3- <=> ADP + Carbamoyl phosphate + H2O (R00150, EC 2.7.2.2). Catalysed by carbamate kinase: BIP78_0905.
  Formate => CO2. Formate + NAD+ <=> H+ + CO2 + NADH (R00519, EC 1.17.1.9). Catalysed by formate dehydrogenase major subunit: BIP78_0424.

Modules complete in this genome
  Cysteine biosynthesis, serine => cysteine (M00021)
  PRPP biosynthesis, ribose-5P => PRPP (M00005)
  Pentose phosphate pathway, non-oxidative phase, fructose-6P => ribose-5P (M00007)
